Alanine and aspartate metabolism in Streptococcus pneumoniae Hungary19A 6
Subsystem of AGORA2 Streptococcus pneumoniae Hungary19A 6, a genome-scale metabolic model of Streptococcus pneumoniae Hungary19A 6, version 2.01. It holds 8 reactions and 8 genes.

1. Alanine Racemase (ALAR), EC 5.1.1.1
   L-alanine <=> D-alanine  (cytosol)
   Genes: 487214.5.1812.peg

2. D-alanine--D-alanine ligase (EC 6.3.2.4) (ALAALA)
   2 D-alanine + ATP => ADP + D-Alanyl-D-alanine + H+ + phosphate  (cytosol)

3. Argininosuccinate Lyase (ARGSL), EC 4.3.2.1
   N(omega)-(L-Arginino)succinate <=> L-arginine + Fumarate  (cytosol)
   Genes: 487214.5.150_25.peg or 487214.5.207_26.peg

4. Argininosuccinate Synthase (ARGSS), EC 6.3.4.5
   L-aspartate + ATP + L-citrulline => AMP + N(omega)-(L-Arginino)succinate + H+ + Diphosphate  (cytosol)
   Genes: 487214.5.206_23.peg

5. Asparagine Synthase (Glutamine-Hydrolysing) (ASNS1), EC 6.3.5.4
   L-aspartate + ATP + L-glutamine + H2O => AMP + L-asparagine + L-glutamate + H+ + Diphosphate  (cytosol)
   Genes: 487214.5.241_11.peg

6. L-Asparagine Amidohydrolase / Cyanoamino Acid Metabolism / Nitrogen Metabolism Ec:3.5.1.1 Ec:3.5.1.38 (r0127)
   L-asparagine + H2O => L-aspartate + Ammonium  (cytosol)
   Genes: 487214.5.2143_15.peg

7. asparagine synthetase (ASNS2), EC 6.3.1.1
   L-aspartate + ATP + Ammonium => AMP + L-asparagine + H+ + Diphosphate  (cytosol)
   Genes: 487214.5.2115.peg

8. Aspartate Transaminase (ASPTA), EC 2.6.1.1
   2-Oxoglutarate + L-aspartate <=> L-glutamate + Oxaloacetate  (cytosol)
   Genes: 487214.5.1661.peg